Organism: Rattus norvegicus
Category: Metabolic

## Summary
A triglyceride (TG, triacylglycerol, TAG, or triacylglyceride) is an ester derived from glycerol and three fatty acids. Triglycerides are the main constituents of body fat in humans and other animals, as well as vegetable fat. They are also present in the blood to enable the bidirectional transference of adipose fat and blood glucose from the liver, and are a major component of human skin oils (Wikipedia). De novo biosynthesis of triglycerides is also known as the phosphatidic acid pathway, and it is mainly associated with the liver and adipose tissue. All membrane-localized enzymes are coloured dark green in the image. First, dihydroxyacetone phosphate (or glycerone phosphate) from glycolysis is used by the cytosolic enzyme glycerol-3-phosphate dehydrogenase [NAD(+)] to synthesize sn-glycerol 3-phosphate. Second, the mitochondrial outer membrane enzyme glycerol-3-phosphate acyltransferase esterifies an acyl-group to the sn-1 position of sn-glycerol 3-phosphate to form 1-acyl-sn-glycerol 3-phosphate (lysophosphatidic acid or LPA). The next three steps are localized to the endoplasmic reticulum membrane. The enzyme 1-acyl-sn-glycerol-3-phosphate acyltransferase converts LPA into phosphatidic acid (1,2-diacyl-sn-glycerol 3-phosphate) by esterifying an acyl-group to the sn-2 position of the glycerol backbone. Next, magnesium-dependent phosphatidate phosphatase catalyzes the conversion of phosphatidic acid into diacylglycerol. Last, the enzyme diacylglycerol O-acyltransferase synthesizes triacylglycerol from diacylglycerol and a fatty acyl-CoA.

## Steps
1. NADH + Dihydroxyacetone phosphate + Hydrogen Ion => NAD + Glycerol 3-phosphate; catalysed by Glycerol-3-phosphate dehydrogenase [NAD(+)], cytoplasmic (Gpd1l)
2. Octanoyl-CoA + Glycerol 3-phosphate => Coenzyme A + LPA(8:0/0:0); catalysed by Glycerol-3-phosphate acyltransferase 2, mitochondrial (Gpat2)
3. Transport: LPA(8:0/0:0) [Mitochondrial Outer Membrane] => LPA(8:0/0:0) [Endoplasmic Reticulum Membrane]
4. LPA(8:0/0:0) + Anteisopentacosanoyl-CoA => Coenzyme A + PA(8:0/a-25:0); catalysed by 1-acylglycerol-3-phosphate O-acyltransferase 1
5. PA(8:0/a-25:0) + Water => DG(8:0/a-25:0/0:0) + Phosphate; catalysed by Lipin 2
6. DG(8:0/a-25:0/0:0) + Isoeicosanoyl-CoA => Coenzyme A + TG(8:0/a-25:0/i-20:0); catalysed by Diacylglycerol O-acyltransferase (Dgat1)

## Linked pathways
Glycolysis via Dihydroxyacetone phosphate

## Proteins
Glycerol-3-phosphate dehydrogenase [NAD(+)] (Gpd1l, D3ZAP9); Glycerol-3-phosphate acyltransferase 2, mitochondrial (Gpat2, D3ZI76); 1-acylglycerol-3-phosphate O-acyltransferase 1; Lipin 2; Diacylglycerol O-acyltransferase 1 (Dgat1, Q9ERM3)

## Metabolites
Anteisopentacosanoyl-CoA; Coenzyme A; DG(8:0/a-25:0/0:0); Dihydroxyacetone phosphate; Glycerol 3-phosphate; Hydrogen Ion; Isoeicosanoyl-CoA; LPA(8:0/0:0); NAD; NADH; Octanoyl-CoA; PA(8:0/a-25:0); Phosphate; TG(8:0/a-25:0/i-20:0); Water

Pathway: De Novo Triacylglycerol Biosynthesis TG(8:0/a-25:0/i-20:0) (SMP0106578, PW107619)